# Carbon metabolism - Spirosoma sp. KCTC 42546
KEGG pathway spik01200
Organism: Spirosoma sp. KCTC 42546 (Prokaryotes > Bacteria > Bacteroidota > Spirosoma)
Derived from the reference map by orthology, which does not show that the pathway is active here.
Only part of this genome's gene assignments is listed here.
Class: Pathway map

Carbon metabolism is the most basic aspect of life. This map presents an overall view of central carbon metabolism, where the number of carbons is shown for each compound denoted by a circle, excluding a cofactor (CoA, CoM, THF, or THMPT) that is replaced by an asterisk. The map contains carbon utilization pathways of glycolysis (map00010), pentose phosphate pathway (map00030), and citrate cycle (map00020), and six known carbon fixation pathways (map00710 and map00720) as well as some pathways of methane metabolism (map00680). The six carbon fixation pathways are: (1) reductive pentose phosphate cycle (Calvin cycle) in plants and cyanobacteria that perform oxygenic photosynthesis, (2) reductive citrate cycle in photosynthetic green sulfur bacteria and some chemolithoautotrophs, (3) 3-hydroxypropionate bi-cycle in photosynthetic green nonsulfur bacteria, two variants of 4-hydroxybutyrate pathways in Crenarchaeota called (4) hydroxypropionate-hydroxybutyrate cycle and (5) dicarboxylate-hydroxybutyrate cycle, and (6) reductive acetyl-CoA pathway in methanogenic bacteria.

[Pentose phosphate pathway (Pentose phosphate cycle) (module M00004, complete in this genome)]
(1) beta-D-Glucose 6-phosphate => D-Glucono-1,5-lactone 6-phosphate. beta-D-Glucose 6-phosphate + NADP+ <=> D-Glucono-1,5-lactone 6-phosphate + NADPH + H+ (R02736, EC 1.1.1.363, 1.1.1.49). Catalysed by glucose-6-phosphate 1-dehydrogenase: zwf (EXU85_13255). Alternatively: beta-D-Glucose 6-phosphate + NAD+ <=> D-Glucono-1,5-lactone 6-phosphate + NADH + H+ (R10907, EC 1.1.1.363). Catalysed by glucose-6-phosphate 1-dehydrogenase: zwf.
(2) D-Glucono-1,5-lactone 6-phosphate => 6-Phospho-D-gluconate. D-Glucono-1,5-lactone 6-phosphate + H2O <=> 6-Phospho-D-gluconate (R02035, EC 3.1.1.31). Catalysed by 6-phosphogluconolactonase: pgl (EXU85_13265); 6-phosphogluconolactonase: EXU85_01535, EXU85_14570.
(3) 6-Phospho-D-gluconate => D-Ribulose 5-phosphate. 6-Phospho-D-gluconate + NADP+ <=> D-Ribulose 5-phosphate + CO2 + NADPH + H+ (R01528, EC 1.1.1.44). Catalysed by 6-phosphogluconate dehydrogenase: gnd (EXU85_13620), gnd (EXU85_30635). Alternatively: 6-Phospho-D-gluconate + NAD+ <=> D-Ribulose 5-phosphate + CO2 + NADH + H+ (R10221, EC 1.1.1.343). Catalysed by 6-phosphogluconate dehydrogenase: gnd.
(4) D-Ribulose 5-phosphate <=> D-Xylulose 5-phosphate (R01529, EC 5.1.3.1). Catalysed by ribulose-phosphate 3-epimerase: EXU85_13940.
(5) From the product of step 3: D-Ribulose 5-phosphate <=> D-Ribose 5-phosphate. D-Ribose 5-phosphate <=> D-Ribulose 5-phosphate (R01056, EC 5.3.1.6). Catalysed by ribose 5-phosphate isomerase B: rpiB (EXU85_13240).
(6) D-Ribose 5-phosphate + D-Xylulose 5-phosphate <=> Sedoheptulose 7-phosphate + D-Glyceraldehyde 3-phosphate. Sedoheptulose 7-phosphate + D-Glyceraldehyde 3-phosphate <=> D-Ribose 5-phosphate + D-Xylulose 5-phosphate (R01641, EC 2.2.1.1). Catalysed by transketolase: EXU85_10890, EXU85_10905, EXU85_13905, EXU85_13920, EXU85_15185, EXU85_15190, tkt (EXU85_16115), EXU85_19000, EXU85_19010, EXU85_32610, EXU85_32615.
(7) Sedoheptulose 7-phosphate + D-Glyceraldehyde 3-phosphate <=> D-Erythrose 4-phosphate + D-Fructose 6-phosphate (R08575, EC 2.2.1.2). Catalysed by transaldolase: fsa (EXU85_09505).
(8) D-Erythrose 4-phosphate + D-Xylulose 5-phosphate <=> D-Fructose 6-phosphate + D-Glyceraldehyde 3-phosphate. D-Fructose 6-phosphate + D-Glyceraldehyde 3-phosphate <=> D-Erythrose 4-phosphate + D-Xylulose 5-phosphate (R01067, EC 2.2.1.1). Catalysed by transketolase: EXU85_10890, EXU85_10905, EXU85_13905, EXU85_13920, EXU85_15185, EXU85_15190, tkt, EXU85_19000, EXU85_19010, EXU85_32610, EXU85_32615.
(9) D-Fructose 6-phosphate <=> alpha-D-Glucose 6-phosphate. alpha-D-Glucose 6-phosphate <=> D-Fructose 6-phosphate (R13199, EC 5.3.1.9). Catalysed by glucose-6-phosphate isomerase: EXU85_23860.
(10) alpha-D-Glucose 6-phosphate <=> beta-D-Glucose 6-phosphate (R02739, EC 5.3.1.9). Catalysed by glucose-6-phosphate isomerase: EXU85_23860.

[Glycolysis (Embden-Meyerhof pathway), glucose => pyruvate (module M00001, complete in this genome)]
(1) alpha-D-Glucose => alpha-D-Glucose 6-phosphate. ATP + alpha-D-Glucose <=> ADP + alpha-D-Glucose 6-phosphate (R01786, EC 2.7.1.2). Catalysed by glucokinase: EXU85_00125, EXU85_08220, EXU85_13850, EXU85_21310.
(2) alpha-D-Glucose 6-phosphate <=> D-Fructose 6-phosphate. Reaction R13199 (EXU85_23860), as in step 9 of module M00004.
(3) D-Fructose 6-phosphate => D-Fructose 1,6-bisphosphate. ATP + D-Fructose 6-phosphate <=> ADP + D-Fructose 1,6-bisphosphate (R00756, EC 2.7.1.11). Catalysed by 6-phosphofructokinase 1: pfkA (EXU85_25895).
(4) D-Fructose 1,6-bisphosphate <=> Glycerone phosphate + D-Glyceraldehyde 3-phosphate (R01068, EC 4.1.2.13). Catalysed by fructose-bisphosphate aldolase, class II: fbaA (EXU85_28355).
(5) Glycerone phosphate <=> D-Glyceraldehyde 3-phosphate. D-Glyceraldehyde 3-phosphate <=> Glycerone phosphate (R01015, EC 5.3.1.1). Catalysed by triosephosphate isomerase (TIM): EXU85_34230.
(6) D-Glyceraldehyde 3-phosphate <=> 3-Phospho-D-glyceroyl phosphate. D-Glyceraldehyde 3-phosphate + Orthophosphate + NAD+ <=> 3-Phospho-D-glyceroyl phosphate + NADH + H+ (R01061, EC 1.2.1.12). Catalysed by glyceraldehyde 3-phosphate dehydrogenase (phosphorylating): gap (EXU85_16910), EXU85_26140.
(7) 3-Phospho-D-glyceroyl phosphate <=> 3-Phospho-D-glycerate. ATP + 3-Phospho-D-glycerate <=> ADP + 3-Phospho-D-glyceroyl phosphate (R01512, EC 2.7.2.3). Catalysed by phosphoglycerate kinase: EXU85_23120.
(8) 3-Phospho-D-glycerate <=> 2-Phospho-D-glycerate. 2-Phospho-D-glycerate <=> 3-Phospho-D-glycerate (R01518, EC 5.4.2.11, 5.4.2.12). Catalysed by 2,3-bisphosphoglycerate-dependent phosphoglycerate mutase: EXU85_08515; 2,3-bisphosphoglycerate-independent phosphoglycerate mutase: EXU85_33390.
(9) 2-Phospho-D-glycerate <=> Phosphoenolpyruvate. 2-Phospho-D-glycerate <=> Phosphoenolpyruvate + H2O (R00658, EC 4.2.1.11). Catalysed by enolase 1/2/3: EXU85_33405.
(10) Phosphoenolpyruvate => Pyruvate. ATP + Pyruvate <=> ADP + Phosphoenolpyruvate (R00200, EC 2.7.1.40). Catalysed by pyruvate kinase: pyk (EXU85_29875).

[Citrate cycle, second carbon oxidation, 2-oxoglutarate => oxaloacetate (module M00011, complete in this genome)]
(1) 2-Oxoglutarate + Enzyme N6-(lipoyl)lysine => [Dihydrolipoyllysine-residue succinyltransferase] S-succinyldihydrolipoyllysine. 2-Oxoglutarate + Thiamin diphosphate <=> 3-Carboxy-1-hydroxypropyl-ThPP + CO2 (R00621, EC 1.2.4.2). Catalysed by 2-oxoglutarate dehydrogenase E1 component: EXU85_33355. Then: 3-Carboxy-1-hydroxypropyl-ThPP + Enzyme N6-(lipoyl)lysine <=> [Dihydrolipoyllysine-residue succinyltransferase] S-succinyldihydrolipoyllysine + Thiamin diphosphate (R03316, EC 1.2.4.2). Catalysed by 2-oxoglutarate dehydrogenase E1 component: EXU85_33355. Alternatively: 2-Oxoglutarate + Enzyme N6-(lipoyl)lysine <=> [Dihydrolipoyllysine-residue succinyltransferase] S-succinyldihydrolipoyllysine + CO2 (R01700, EC 1.2.4.2). Catalysed by 2-oxoglutarate dehydrogenase E1 component: EXU85_33355.
(2) [Dihydrolipoyllysine-residue succinyltransferase] S-succinyldihydrolipoyllysine => Succinyl-CoA + Enzyme N6-(dihydrolipoyl)lysine. Succinyl-CoA + Enzyme N6-(dihydrolipoyl)lysine <=> CoA + [Dihydrolipoyllysine-residue succinyltransferase] S-succinyldihydrolipoyllysine (R02570, EC 2.3.1.61). Catalysed by 2-oxoglutarate dehydrogenase E2 component (dihydrolipoamide succinyltransferase): EXU85_11585, odhB (EXU85_33360).
(3) Enzyme N6-(dihydrolipoyl)lysine => Enzyme N6-(lipoyl)lysine. Enzyme N6-(dihydrolipoyl)lysine + NAD+ <=> Enzyme N6-(lipoyl)lysine + NADH + H+ (R07618, EC 1.8.1.4). Catalysed by dihydrolipoyl dehydrogenase: lpdA (EXU85_01645), lpdA (EXU85_31920).
(4) Succinyl-CoA <=> Succinate. ATP + Succinate + CoA <=> ADP + Orthophosphate + Succinyl-CoA (R00405, EC 6.2.1.5). Catalysed by succinyl-CoA synthetase alpha subunit: sucD (EXU85_07655); succinyl-CoA synthetase beta subunit: sucC (EXU85_10930).
(5) Succinate <=> Fumarate. Quinone + Succinate <=> Hydroquinone + Fumarate (R02164, EC 1.3.5.1). Catalysed by succinate dehydrogenase flavoprotein subunit: EXU85_01060; succinate dehydrogenase iron-sulfur subunit: EXU85_01065.
(6) Fumarate <=> (S)-Malate. (S)-Malate <=> Fumarate + H2O (R01082, EC 4.2.1.2). Catalysed by fumarate hydratase, class II: fumC (EXU85_13280).
(7) (S)-Malate => Oxaloacetate. (S)-Malate + NAD+ <=> Oxaloacetate + NADH + H+ (R00342, EC 1.1.1.37). Catalysed by malate dehydrogenase: mdh (EXU85_28980). Alternatively: (S)-Malate + Quinone <=> Oxaloacetate + Hydroquinone (R00361, EC 1.1.5.4). Catalysed by malate dehydrogenase (quinone): EXU85_13345.

[Glycine cleavage system (module M00621, complete in this genome)]
(1) Glycine + Lipoylprotein <=> [Protein]-S8-aminomethyldihydrolipoyllysine + CO2 (R03425, EC 1.4.4.2). Catalysed by glycine cleavage system P protein (glycine dehydrogenase): gcvP (EXU85_00925).
(2) [Protein]-S8-aminomethyldihydrolipoyllysine + Tetrahydrofolate <=> Dihydrolipoylprotein + 5,10-Methylenetetrahydrofolate + Ammonia (R04125, EC 2.1.2.10). Catalysed by glycine cleavage system T protein (aminomethyltransferase): gcvT (EXU85_05555).
(3) Dihydrolipoylprotein => Lipoylprotein. Dihydrolipoylprotein + NAD+ <=> Lipoylprotein + NADH + H+ (R03815, EC 1.8.1.4). Catalysed by dihydrolipoyl dehydrogenase: lpdA.
(4) From the substrate of step 2: Glycine + Tetrahydrofolate => Ammonia + 5,10-Methylenetetrahydrofolate. Glycine + Tetrahydrofolate + NAD+ <=> 5,10-Methylenetetrahydrofolate + Ammonia + CO2 + NADH + H+ (R01221, EC 1.4.1.27). Catalysed by glycine cleavage system P protein (glycine dehydrogenase): gcvP; dihydrolipoyl dehydrogenase: lpdA; glycine cleavage system T protein (aminomethyltransferase): gcvT; glycine cleavage system H protein: gcvH (EXU85_30670).

[Citrate cycle, first carbon oxidation, oxaloacetate => 2-oxoglutarate (module M00010, complete in this genome)]
(1) Oxaloacetate + Acetyl-CoA <=> Citrate. Citrate + CoA <=> Acetyl-CoA + H2O + Oxaloacetate (R00351, EC 2.3.3.1). Catalysed by citrate synthase: EXU85_33425.
(2) Citrate => Isocitrate. Citrate <=> cis-Aconitate + H2O (R01325, EC 4.2.1.3). Catalysed by aconitate hydratase: EXU85_15985. Then: Isocitrate <=> cis-Aconitate + H2O (R01900, EC 4.2.1.3). Catalysed by aconitate hydratase: EXU85_15985. Alternatively: Citrate <=> Isocitrate (R01324, EC 4.2.1.3). Catalysed by aconitate hydratase: EXU85_15985.
(3) Isocitrate => 2-Oxoglutarate. Isocitrate + NADP+ <=> Oxalosuccinate + NADPH + H+ (R01899, EC 1.1.1.42). Catalysed by isocitrate dehydrogenase: EXU85_31980. Then: Oxalosuccinate <=> 2-Oxoglutarate + CO2 (R00268, EC 1.1.1.42). Catalysed by isocitrate dehydrogenase: EXU85_31980. Alternatively: Isocitrate + NADP+ <=> 2-Oxoglutarate + CO2 + NADPH + H+ (R00267, EC 1.1.1.42). Catalysed by isocitrate dehydrogenase: EXU85_31980.

[Cysteine biosynthesis, serine => cysteine (module M00021, complete in this genome)]
(1) L-Serine => O-Acetyl-L-serine. L-Serine + Acetyl-CoA <=> O-Acetyl-L-serine + CoA (R00586, EC 2.3.1.30). Catalysed by serine O-acetyltransferase: EXU85_12570.
(2) O-Acetyl-L-serine + Hydrogen sulfide => L-Cysteine. O-Acetyl-L-serine + Hydrogen sulfide <=> L-Cysteine + Acetate (R00897, EC 2.5.1.47). Catalysed by cysteine synthase: cysK (EXU85_12565), EXU85_24360, EXU85_26085, EXU85_31050.

[Reductive pentose phosphate cycle (Calvin cycle) (module M00165, partly present)]
(1) CO2 + D-Ribulose 1,5-bisphosphate => 3-Phospho-D-glycerate. Reaction R00024.
(2) 3-Phospho-D-glycerate <=> 3-Phospho-D-glyceroyl phosphate. Reaction R01512 (EXU85_23120), as in step 7 of module M00001.
(3) 3-Phospho-D-glyceroyl phosphate <=> D-Glyceraldehyde 3-phosphate. Reaction R01061 (gap, EXU85_26140), as in step 6 of module M00001.
(4) D-Glyceraldehyde 3-phosphate <=> Glycerone phosphate. Reaction R01015 (EXU85_34230), as in step 5 of module M00001.
(5) D-Glyceraldehyde 3-phosphate + Glycerone phosphate <=> D-Fructose 1,6-bisphosphate. Reaction R01068 (fbaA), as in step 4 of module M00001.
(6) D-Fructose 1,6-bisphosphate => D-Fructose 6-phosphate. D-Fructose 1,6-bisphosphate + H2O <=> D-Fructose 6-phosphate + Orthophosphate (R00762, EC 3.1.3.11). Catalysed by fructose-1,6-bisphosphatase I: EXU85_21150.
(7) D-Fructose 6-phosphate + D-Glyceraldehyde 3-phosphate <=> D-Erythrose 4-phosphate + D-Xylulose 5-phosphate. Reaction R01067 (EXU85_10890, EXU85_10905, EXU85_13905, EXU85_13920, EXU85_15185, EXU85_15190, tkt, EXU85_19000, EXU85_19010, EXU85_32610, EXU85_32615), as in step 8 of module M00004.
(8) D-Erythrose 4-phosphate + Glycerone phosphate => Sedoheptulose 1,7-bisphosphate. Sedoheptulose 1,7-bisphosphate <=> Glycerone phosphate + D-Erythrose 4-phosphate (R01829, EC 4.1.2.13). Catalysed by fructose-bisphosphate aldolase, class II: fbaA.
(9) From the product of step 7: D-Erythrose 4-phosphate + D-Fructose 6-phosphate <=> Sedoheptulose 7-phosphate + D-Glyceraldehyde 3-phosphate. Reaction R08575 (fsa), as in step 7 of module M00004.
(10) From the product of step 8: Sedoheptulose 1,7-bisphosphate => Sedoheptulose 7-phosphate. Reaction R01845.
(11) Sedoheptulose 7-phosphate + D-Glyceraldehyde 3-phosphate <=> D-Ribose 5-phosphate + D-Xylulose 5-phosphate. Reaction R01641 (EXU85_10890, EXU85_10905, EXU85_13905, EXU85_13920, EXU85_15185, EXU85_15190, tkt, EXU85_19000, EXU85_19010, EXU85_32610, EXU85_32615), as in step 6 of module M00004.
(12) D-Ribose 5-phosphate <=> D-Ribulose 5-phosphate. Reaction R01056 (rpiB), as in step 5 of module M00004.
(13) From the product of step 11: D-Xylulose 5-phosphate <=> D-Ribulose 5-phosphate. Reaction R01529 (EXU85_13940), as in step 4 of module M00004.
(14) D-Ribulose 5-phosphate => D-Ribulose 1,5-bisphosphate. Reaction R01523.

[Semi-phosphorylative Entner-Doudoroff pathway, gluconate => glycerate-3P (module M00308, partly present)]
(1) D-Gluconic acid => 2-Dehydro-3-deoxy-D-gluconate. Reaction R01538.
(2) 2-Dehydro-3-deoxy-D-gluconate => 2-Dehydro-3-deoxy-6-phospho-D-gluconate. ATP + 2-Dehydro-3-deoxy-D-gluconate <=> ADP + 2-Dehydro-3-deoxy-6-phospho-D-gluconate (R01541, EC 2.7.1.45). Catalysed by 2-dehydro-3-deoxygluconokinase: EXU85_21015, EXU85_21135.
(3) 2-Dehydro-3-deoxy-6-phospho-D-gluconate <=> D-Glyceraldehyde 3-phosphate + Pyruvate (R05605, EC 4.1.2.14). Catalysed by 2-dehydro-3-deoxyphosphogluconate aldolase / (4S)-4-hydroxy-2-oxoglutarate aldolase: EXU85_01995, EXU85_21140.
(4) D-Glyceraldehyde 3-phosphate <=> 3-Phospho-D-glyceroyl phosphate. Reaction R01061 (gap, EXU85_26140), as in step 6 of module M00001.
(5) 3-Phospho-D-glyceroyl phosphate <=> 3-Phospho-D-glycerate. Reaction R01512 (EXU85_23120), as in step 7 of module M00001.

[Propanoyl-CoA metabolism, propanoyl-CoA => succinyl-CoA (module M00741, partly present)]
(1) Propanoyl-CoA => (S)-Methylmalonyl-CoA. ATP + Propanoyl-CoA + HCO3- <=> ADP + Orthophosphate + (S)-Methylmalonyl-CoA (R01859, EC 6.4.1.3). Catalysed by propionyl-CoA carboxylase beta subunit: EXU85_12895.
(2) (S)-Methylmalonyl-CoA => (R)-Methylmalonyl-CoA. (R)-Methylmalonyl-CoA <=> (S)-Methylmalonyl-CoA (R02765, EC 5.1.99.1). Catalysed by methylmalonyl-CoA/ethylmalonyl-CoA epimerase: mce (EXU85_02230).
(3) (R)-Methylmalonyl-CoA <=> Succinyl-CoA (R00833, EC 5.4.99.2). Catalysed by methylmalonyl-CoA mutase: EXU85_30605, scpA (EXU85_30610).

[Serine biosynthesis, glycerate-3P => serine (module M00020, partly present)]
(1) 3-Phospho-D-glycerate => 3-Phosphonooxypyruvate. 3-Phospho-D-glycerate + NAD+ <=> 3-Phosphonooxypyruvate + NADH + H+ (R01513, EC 1.1.1.95). Catalysed by D-3-phosphoglycerate dehydrogenase / 2-oxoglutarate reductase: serA (EXU85_20965), EXU85_28240.
(2) 3-Phosphonooxypyruvate => O-Phospho-L-serine. O-Phospho-L-serine + 2-Oxoglutarate <=> 3-Phosphonooxypyruvate + L-Glutamate (R04173, EC 2.6.1.52). Catalysed by phosphoserine aminotransferase: EXU85_18490, EXU85_20970.
(3) O-Phospho-L-serine => L-Serine. Reaction R00582.

[Further reactions]
Acetyl-CoA => Malonyl-CoA. ATP + Acetyl-CoA + HCO3- <=> ADP + Orthophosphate + Malonyl-CoA (R00742, EC 6.4.1.2). Catalysed by acetyl-CoA carboxylase, biotin carboxylase subunit: accC (EXU85_33990); acetyl-CoA carboxylase carboxyl transferase subunit alpha: EXU85_13185; acetyl-CoA carboxylase carboxyl transferase subunit beta: EXU85_05705; acetyl-CoA carboxylase biotin carboxyl carrier protein: accB (EXU85_33985).
3-Hydroxypropionyl-CoA => Propenoyl-CoA. 3-Hydroxypropionyl-CoA <=> Propenoyl-CoA + H2O (R03045, EC 4.2.1.17). Catalysed by 3-hydroxyacyl-CoA dehydrogenase / enoyl-CoA hydratase / 3-hydroxybutyryl-CoA epimerase: EXU85_32200.
Crotonoyl-CoA <=> (S)-3-Hydroxybutanoyl-CoA. (S)-3-Hydroxybutanoyl-CoA <=> Crotonoyl-CoA + H2O (R03026, EC 4.2.1.17). Catalysed by 3-hydroxyacyl-CoA dehydrogenase / enoyl-CoA hydratase / 3-hydroxybutyryl-CoA epimerase: EXU85_32200.
(S)-3-Hydroxybutanoyl-CoA <=> Acetoacetyl-CoA. (S)-3-Hydroxybutanoyl-CoA + NAD+ <=> Acetoacetyl-CoA + NADH + H+ (R01975, EC 1.1.1.35). Catalysed by 3-hydroxyacyl-CoA dehydrogenase / enoyl-CoA hydratase / 3-hydroxybutyryl-CoA epimerase: EXU85_32200; 3-hydroxyacyl-CoA dehydrogenase: EXU85_05500.
Acetoacetyl-CoA <=> Acetyl-CoA. 2 Acetyl-CoA <=> CoA + Acetoacetyl-CoA (R00238, EC 2.3.1.9). Catalysed by acetyl-CoA C-acetyltransferase: EXU85_13410, EXU85_32195.
Pyruvate => Phosphoenolpyruvate. ATP + Pyruvate + H2O <=> AMP + Phosphoenolpyruvate + Orthophosphate (R00199, EC 2.7.9.2). Catalysed by pyruvate, water dikinase: ppsA (EXU85_02340).
(2S)-Ethylmalonyl-CoA <=> (2R)-Ethylmalonyl-CoA (R09979, EC 5.1.99.1). Catalysed by methylmalonyl-CoA/ethylmalonyl-CoA epimerase: mce.
Pyruvate => Oxaloacetate. ATP + Pyruvate + HCO3- <=> ADP + Orthophosphate + Oxaloacetate (R00344, EC 6.4.1.1). Catalysed by pyruvate carboxylase: EXU85_05300.
Hydrogen peroxide => Oxygen. 2 Hydrogen peroxide <=> Oxygen + 2 H2O (R00009, EC 1.11.1.6). Catalysed by catalase: katE (EXU85_27640).
Glycine => L-Serine. 5,10-Methylenetetrahydrofolate + Glycine + H2O <=> Tetrahydrofolate + L-Serine (R00945, EC 2.1.2.1). Catalysed by glycine hydroxymethyltransferase: EXU85_32815.
Hydroxypyruvate => D-Glycerate. D-Glycerate + NAD+ <=> Hydroxypyruvate + NADH + H+ (R01388, EC 1.1.1.29). Catalysed by glycerate dehydrogenase: EXU85_20780.
Coenzyme M 7-mercaptoheptanoylthreonine-phosphate heterodisulfide => Coenzyme B + Coenzyme M. Coenzyme M 7-mercaptoheptanoylthreonine-phosphate heterodisulfide + Dihydromethanophenazine <=> Coenzyme B + Coenzyme M + Methanophenazine (R04540, EC 1.8.98.1). Catalysed by heterodisulfide reductase subunit D: EXU85_34595.
Acetate <=> Acetyl phosphate. ATP + Acetate <=> ADP + Acetyl phosphate (R00315, EC 2.7.2.1). Catalysed by acetate kinase: EXU85_08025.
Acetate => Acetyl-CoA. ATP + Acetate + CoA <=> AMP + Diphosphate + Acetyl-CoA (R00235, EC 6.2.1.1). Catalysed by acetyl-CoA synthetase: acs (EXU85_19690).
10-Formyltetrahydrofolate => 5,10-Methenyltetrahydrofolate. 5,10-Methenyltetrahydrofolate + H2O <=> 10-Formyltetrahydrofolate + H+ (R01655, EC 3.5.4.9). Catalysed by methylenetetrahydrofolate dehydrogenase (NADP+) / methenyltetrahydrofolate cyclohydrolase: EXU85_12495.
5,10-Methenyltetrahydrofolate => 5,10-Methylenetetrahydrofolate. 5,10-Methylenetetrahydrofolate + NADP+ <=> 5,10-Methenyltetrahydrofolate + NADPH (R01220, EC 1.5.1.5). Catalysed by methylenetetrahydrofolate dehydrogenase (NADP+) / methenyltetrahydrofolate cyclohydrolase: EXU85_12495.
5,10-Methylenetetrahydrofolate => 5-Methyltetrahydrofolate. 5-Methyltetrahydrofolate + NAD+ <=> 5,10-Methylenetetrahydrofolate + NADH + H+ (R07168, EC 1.5.1.54). Catalysed by methylenetetrahydrofolate reductase (NADH): metF (EXU85_17630).
3-Oxopropanoate => Acetyl-CoA. 3-Oxopropanoate + CoA + NAD+ <=> Acetyl-CoA + CO2 + NADH + H+ (R00705, EC 1.2.1.18, 1.2.1.27). Catalysed by malonate-semialdehyde dehydrogenase (acetylating) / methylmalonate-semialdehyde dehydrogenase: EXU85_15890.
3-Oxopropanoate => Acetyl-CoA. 3-Oxopropanoate + CoA + NADP+ <=> Acetyl-CoA + CO2 + NADPH + H+ (R00706, EC 1.2.1.18). Catalysed by malonate-semialdehyde dehydrogenase (acetylating) / methylmalonate-semialdehyde dehydrogenase: EXU85_15890.
D-Ribulose 5-phosphate + Formaldehyde <=> D-arabino-Hex-3-ulose 6-phosphate (R05338, EC 4.1.2.43). Catalysed by 3-hexulose-6-phosphate synthase: EXU85_08270.
(S)-Malate <=> Pyruvate + CO2. (S)-Malate + NADP+ <=> Pyruvate + CO2 + NADPH + H+ (R00216, EC 1.1.1.40). Catalysed by malate dehydrogenase (oxaloacetate-decarboxylating)(NADP+): EXU85_07820, EXU85_20115.
D-Ribose 5-phosphate <=> 5-Phospho-alpha-D-ribose 1-diphosphate. ATP + D-Ribose 5-phosphate <=> AMP + 5-Phospho-alpha-D-ribose 1-diphosphate (R01049, EC 2.7.6.1). Catalysed by ribose-phosphate pyrophosphokinase: EXU85_18200.
(S)-Malate <=> Acetyl-CoA + Glyoxylate. (S)-Malate + CoA <=> Acetyl-CoA + H2O + Glyoxylate (R00472, EC 2.3.3.9). Catalysed by malate synthase: EXU85_34440.
Pyruvate => Acetyl-CoA. Pyruvate + CoA + NAD+ <=> Acetyl-CoA + CO2 + NADH + H+ (R00209, EC 1.2.1.104). Catalysed by pyruvate dehydrogenase E1 component subunit alpha: pdhA (EXU85_34785); pyruvate dehydrogenase E1 component subunit beta: EXU85_00055; dihydrolipoyl dehydrogenase: lpdA; pyruvate dehydrogenase E2 component (dihydrolipoyllysine-residue acetyltransferase): EXU85_23570.
(S)-3-Hydroxybutanoyl-CoA <=> Acetoacetyl-CoA. (S)-3-Hydroxybutanoyl-CoA + NADP+ <=> Acetoacetyl-CoA + NADPH + H+ (R01976, EC 1.1.1.157). Catalysed by 3-hydroxybutyryl-CoA dehydrogenase: EXU85_06585, EXU85_24670.
D-Glyceraldehyde 3-phosphate => 3-Phospho-D-glycerate. D-Glyceraldehyde 3-phosphate + NADP+ + H2O <=> 3-Phospho-D-glycerate + NADPH + H+ (R01058, EC 1.2.1.9). Catalysed by glyceraldehyde-3-phosphate dehydrogenase (NADP+): EXU85_10540, EXU85_15170.
2-Oxoglutarate => Succinyl-CoA. 2-Oxoglutarate + CoA + NAD+ <=> Succinyl-CoA + CO2 + NADH + H+ (R08549, EC 1.2.1.105). Catalysed by 2-oxoglutarate dehydrogenase E1 component: EXU85_33355; dihydrolipoyl dehydrogenase: lpdA; 2-oxoglutarate dehydrogenase E2 component (dihydrolipoamide succinyltransferase): EXU85_11585, odhB.
alpha-D-Glucose 6-phosphate <=> beta-D-Fructose 6-phosphate (R02740, EC 5.3.1.9). Catalysed by glucose-6-phosphate isomerase: EXU85_23860.
L-Serine => Ammonia + Pyruvate. L-Serine <=> Pyruvate + Ammonia (R00220, EC 4.3.1.17, 4.3.1.19). Catalysed by L-serine dehydratase: EXU85_15215; threonine dehydratase: ilvA (EXU85_03085).
D-Gluconic acid => 6-Phospho-D-gluconate. ATP + D-Gluconic acid <=> ADP + 6-Phospho-D-gluconate (R01737, EC 2.7.1.12). Catalysed by gluconokinase: EXU85_24890.
Links beta-D-Glucose and D-Glucono-1,5-lactone. beta-D-Glucose + NAD+ <=> D-Glucono-1,5-lactone + NADH + H+ (R01520, EC 1.1.1.47). Catalysed by glucose 1-dehydrogenase: EXU85_14595, EXU85_17025.
D-Glucono-1,5-lactone => D-Gluconic acid. D-Glucono-1,5-lactone + H2O <=> D-Gluconic acid (R01519, EC 3.1.1.17). Catalysed by gluconolactonase: EXU85_00350, EXU85_07790, EXU85_26400, EXU85_30380.
Links beta-D-Glucose and D-Glucono-1,5-lactone. beta-D-Glucose + NADP+ <=> D-Glucono-1,5-lactone + NADPH + H+ (R01521, EC 1.1.1.47). Catalysed by glucose 1-dehydrogenase: EXU85_14595, EXU85_17025.

[Modules complete in this genome]
Cysteine biosynthesis, serine => cysteine (M00021)
Citrate cycle, first carbon oxidation, oxaloacetate => 2-oxoglutarate (M00010)
Citrate cycle, second carbon oxidation, 2-oxoglutarate => oxaloacetate (M00011)
Glycolysis, core module involving three-carbon compounds (M00002)
Pentose phosphate pathway (Pentose phosphate cycle) (M00004)
PRPP biosynthesis, ribose-5P => PRPP (M00005)
Pentose phosphate pathway, oxidative phase, glucose-6P => ribulose-5P (M00006)
Glycolysis (Embden-Meyerhof pathway), glucose => pyruvate (M00001)
Pentose phosphate pathway, non-oxidative phase, fructose-6P => ribose-5P (M00007)
Glycine cleavage system (M00621)
Pyruvate oxidation, pyruvate => acetyl-CoA (M00307)
